One subsystem of L.1528 (cdanielmachado/yeast_36_strains), a genome-scale metabolic model of Saccharomyces cerevisiae S288C: 8 reactions and 8 genes.
The model file names no subsystems; reactions are grouped by the subsystem or pathway that their identifiers have in BiGG, VMH, KEGG or MetaCyc, so a group may be only a fragment of its pathway.

- Isocitrate -> Glyoxylate + Succinate in the cytosol. Isocitrate lyase (EC 4.1.3.1), encoded by ICL1 [YER065C].
- Acetyl-CoA + Glyoxylate + H2O -> CoA + H+ + L-Malate in the cytosol. Malate synthase (EC 2.3.3.9), encoded by DAL7 [YIR031C] or MLS1 [YNL117W].
- Acetyl-CoA + Glyoxylate + H2O -> CoA + H+ + L-Malate in the peroxisome/glyoxysome. Malate synthase (EC 2.3.3.9), encoded by DAL7 [YIR031C] or MLS1 [YNL117W].
- H2O + Oxaloacetate + Propanoyl-CoA -> 2-Methylcitrate + CoA + H+ in the mitochondria. 2 methylcitrate synthase (EC 2.3.3.5), encoded by CIT3 [YPR001W].
- 2-Methylcitrate <-> Methylisocitrate in the mitochondria. Aconitase  mitochondrial, encoded by PDH1 [YPR002W].
- Methylisocitrate -> Pyruvate + Succinate in the mitochondria. Methylisocitrate lyase (EC 4.1.3.30), encoded by ICL2 [YPR006C].
- H2O + Diphosphate -> H+ + 2 Phosphate in the cytosol. Inorganic diphosphatase (EC 3.6.1.1), encoded by IPP1 [YBR011C].
- ATP + Oxaloacetate -> ADP + CO2 + Phosphoenolpyruvate in the cytosol. Phosphoenolpyruvate carboxykinase (EC 4.1.1.49), encoded by PCK1 [YKR097W].

Genes: PDH1, ICL1, DAL7, MLS1, ICL2, CIT3, IPP1, PCK1

Subsystem: Anaplerotic Reactions